FATTY ACID METABOLISM in an organism or community that the file does not name (part 1 of 8)
Subsystem of reduced_model_S1 (LewisLabUCSD/iCHO3K), a genome-scale metabolic model of an organism or community that the file does not name. It holds 1427 reactions and 129 genes.

- (s)-3-hydroxydecanoyl-coa ⇌ h2o + trans-dec-2-enoyl-coa in the mitochondrion. 3-hydroxyacyl-CoA dehydratase (n-C10:0), encoded by Ehhadh or Echs1.
- NADP+ + decanoyl-coa (n-c10:0coa) ⇌ H+ + NADPH + trans-dec-2-enoyl-coa in the mitochondrion. Trans-Dec-2-Enoyl Coenzyme A Reductase, encoded by Pecr or Mecr.
- h2o + 2-trans-7-cis-decadienoyl-coa ⇌ (S)-3-hydroxy-(7Z)-decanoyl-CoA in the mitochondrion. 3-hydroxyacyl-CoA dehydratase (n-3,C10:2), encoded by Hadha.
- NAD+ + (S)-3-hydroxy-(7Z)-decanoyl-CoA → H+ + NADH + (S)-3-oxo-(7Z)-decanoyl-CoA in the mitochondrion. 3-hydroxyacyl-CoA dehydrogenase (n-3,C10:2), encoded by Hadha.
- CoA + (S)-3-oxo-(7Z)-decanoyl-CoA → acetyl-coa + 5-octenoyl coenzyme a in the mitochondrion. acetyl-CoA C-acyltransferase (n-3,C10:2), encoded by Acaa2 or Hadhb.
- CoA + 3-oxomyrist-7-enoyl coenzyme a ⇌ acetyl-coa + (5z)-dodecenoyl-coa in the mitochondrion. acetyl-CoA C-acyltransferase (n-7,C14:1), encoded by Acaa2 or Hadhb.
- CoA + 3-ketopalmitoleoyl-CoA ⇌ acetyl-coa + cis-7-tetradecenoyl-CoA in the mitochondrion. acetyl-CoA C-acyltransferase (n-9,C18:1), encoded by Acaa2 or Hadhb.
- acetyl-coa + 4z,7z,10z-hexadecatrienoyl coenzyme a ⇌ CoA + 3-oxo-(6Z,9Z,12Z,15Z)-ocatadecatetraenoyl-CoA in the mitochondrion. Acetyl Coenzyme A C-Acyltransferase, encoded by Acaa2.
- CoA + 3-oxo-(6Z,9Z,12Z,15Z)-ocatadecatetraenoyl-CoA → acetyl-coa + 4z,7z,10z-hexadecatrienoyl coenzyme a in the mitochondrion. acetyl-CoA C-acyltransferase (n-6,C18:3), encoded by Acaa2 or Hadhb or Acaa2.
- FAD + 4z,7z,10z-hexadecatrienoyl coenzyme a → FADH2 + (2Z,4Z,7Z,10Z)-hexadecatetraenoyl-CoA in the mitochondrion. acyl-CoA dehydrogenase (n-6,C16:3), encoded by Acadl or Acadvl or Acad9.
- H+ + NADPH + (2Z,4Z,7Z,10Z)-hexadecatetraenoyl-CoA ⇌ NADP+ + 3z,7z,10z-hexadecatrienoyl coenzyme a in the mitochondrion. 2,4 Dienoyl-CoA reductase (n-6,C16:3), encoded by Decr1.
- trans,cis,cis-2,7,10-hexadecatrienoyl-coa ⇌ 3z,7z,10z-hexadecatrienoyl coenzyme a in the mitochondrion. Dodecenoyl-CoA isomerase (n-6,C16:3), encoded by Eci2 or Eci1.
- H+ + NADPH + (2E,4Z,7Z,10Z)-hexadecatetraenoyl-CoA ⇌ NADP+ + 3z,7z,10z-hexadecatrienoyl coenzyme a in the mitochondrion. 2, 4-Dienoyl Coenzyme A Reductase (NADPH), encoded by Decr1 or Decr2.
- H+ + NADPH + (2Z,4Z,7Z,10Z)-hexadecatetraenoyl-CoA → NADP+ + 3,7,10-hexadecatrienoyl coenzyme a in the mitochondrion. Fatty Acid Beta Oxidation (C16:4->C16:3), Mitochondrial, encoded by Decr1.
- 3,7,10-hexadecatrienoyl coenzyme a → 2,7,10-hexadecatrienoyl coenzyme a in the mitochondrion. Isomerization (C16:3), Mitochondrial, encoded by Eci1.
- h2o + CoA + NAD+ + 2,7,10-hexadecatrienoyl coenzyme a → acetyl-coa + H+ + NADH + cis,cis-myristo-5,8-dienoyl coenzyme a in the mitochondrion. Fatty Acid Beta Oxidation (C16:3->C14:2), Mitochondrial, encoded by Hadha and Hadhb.
- CoA + 3-oxo-cis-8-tetradecenoyl coenzyme a ⇌ acetyl-coa + cis-6-dodecenoyl coenzyme a in the mitochondrion. Acetyl Coenzyme A C-Acyltransferase, encoded by Acaa2 or Hadhb or Scp2.
- o2 + cis-6-dodecenoyl coenzyme a → hydrogen peroxide + (2-trans,6-cis)-dodeca-2,6-dienoyl-CoA in the mitochondrion. Acyl Coenzyme A Oxidase, encoded by Acox1.
- (2-trans,6-cis)-dodeca-2,6-dienoyl-CoA ⇌ cis,cis-3,6-dodecadienoyl coenzyme a in the mitochondrion. Dodecenoyl-CoA isomerase (n-6,C14:2), encoded by Eci2 or Eci1.
- h2o + CoA + NAD+ + cis,cis-3,6-dodecadienoyl coenzyme a → acetyl-coa + H+ + NADH + 4-cis-decenoyl-coa (c10:1 fatty acyl-coa, derived from c18:2) in the mitochondrion. Beta oxidation of long chain fatty acid, encoded by (Eci1 or LOC100773350) and (Echs1 or Hadh) and Hadha and (Acaa2 or Hadhb).
- CoA + 3-oxo-4(r),8-dimethyl-nonanoyl-coa ⇌ acetyl-coa + 2(r),6-dimethyl-heptanoyl coenzyme a in the mitochondrion. Acetyl Coenzyme A C-Acyltransferase, encoded by Acaa2 or Hadhb or Scp2.
- 2(s),6-dimethyl-heptanoyl coenzyme a ⇌ 2(r),6-dimethyl-heptanoyl coenzyme a in the mitochondrion. Alpha-Methylacyl Coenzyme A Racemase, encoded by LOC100758278.
- CoA + 3-oxo-4-methyl-pentanoyl coenzyme a ⇌ acetyl-coa + isobutyryl-coa in the mitochondrion. Acetyl Coenzyme A C-Acyltransferase, encoded by Acaa2 or Hadhb or Scp2.
- h2o + CoA + NAD+ + NADPH + FAD + 4-cis-decenoyl-coa (c10:1 fatty acyl-coa, derived from c18:2) → acetyl-coa + NADH + NADP+ + FADH2 + octanoyl-coa (n-c8:0coa) in the mitochondrion. Beta oxidation of fatty acid, encoded by Acadm or Acadl or (Acadvl and Hadha and Hadhb and Decr1 and Eci1) or LOC100773350 or Eci2.
- H+ + NADPH + (2e)-octenoyl coenzyme a ⇌ NADP+ + octanoyl-coa (n-c8:0coa) in the mitochondrion. Trans-2-enoyl-CoA reductase (NADPH) (C8:0) (EC 1.3.1.38, 1.3.1.8), encoded by Mecr.
- h2o + octanoyl-coa (n-c8:0coa) → CoA + H+ + octanoate (n-c8:0) in the mitochondrion. mitochondrial acyl-CoA thioesterase (C8:0), encoded by Acot7 or Them4 or Acot13.
- CoA + atp c10h12n5o13p3 + octanoate (n-c8:0) → amp c10h12n5o7p + diphosphate + octanoyl-coa (n-c8:0coa) in the mitochondrion. fatty-acid--CoA ligase (n-C8:0), mitochondrial, encoded by LOC100767739 or LOC100767354 or Acsm3 or Acsf2.
- h2o + CoA + NAD+ + FAD + octanoyl-coa (n-c8:0coa) → acetyl-coa + H+ + NADH + FADH2 + hexanoyl-coa (n-c6:0coa) in the mitochondrion. Fatty Acid Beta Oxidation (C8->C6), Mitochondrial, encoded by Acadm and Echs1 and Hadh and Acaa2.
- hexanoyl-coa (n-c6:0coa) [mitochondrion] → hexanoyl coenzyme a (n-c6:0coenzyme a) [cytosol]. Transport of Hexanoyl Coenzyme A (N-C6:0CoA) from Mitochondria into Cytosol, encoded by Dbi.
- hexanoyl coenzyme a (n-c6:0coenzyme a) + l-carnitine ⇌ CoA + hexanoyl carnitine in the cytosol. Production of Hexanoylcarnitine, encoded by Cpt1a or Cpt1b or Cpt1c.
- FAD + hexanoyl-coa (n-c6:0coa) → FADH2 + trans-hex-2-enoyl-coa in the mitochondrion. acyl-CoA dehydrogenase (n-C6:0), encoded by Acads or Acadm or Acadsb or Acadl.
- h2o + trans-hex-2-enoyl-coa ⇌ (S)-3-Hydroxyhexanoyl-CoA in the mitochondrion. 3-hydroxyacyl-CoA dehydratase (n-C6:0), encoded by Hadha.
- NAD+ + (S)-3-Hydroxyhexanoyl-CoA → H+ + NADH + 3-oxohexanoyl-coa in the mitochondrion. 3-hydroxyacyl-CoA dehydrogenase (n-C6:0), encoded by Hadha or Ehhadh or Hadh or Hsd17b10 or Hadhb.
- CoA + 3-oxohexanoyl-coa → acetyl-coa + butanoyl-coa in the mitochondrion. acetyl-CoA C-acyltransferase (n-C6:0), encoded by Acaa2 or Hadhb or Scp2.
- trans-hex-2-enoyl-coa ⇌ 3-hexenoyl coenzyme a in the mitochondrion. Dodecenoyl-CoA isomerase (n-3,C8:1), encoded by Eci2 or Eci1.
- h2o + CoA + NAD+ + 3-hexenoyl coenzyme a → acetyl-coa + H+ + NADH + butanoyl-coa in the mitochondrion. Beta oxidation of fatty acid, encoded by (Eci1 or LOC100773350 or Eci2) and Hadha and Hadhb.
- H+ + NADPH + trans-hex-2-enoyl-coa ⇌ NADP+ + hexanoyl-coa (n-c6:0coa) in the mitochondrion. Trans-Hex-2-Enoyl Coenzyme A Reductase, encoded by Pecr or Mecr.
- ubiquinone-10 + hexanoyl-coa (n-c6:0coa) ⇌ ubiquinol-10 + trans-hex-2-enoyl-coa in the mitochondrion. Acyl-CoA Oxidase, encoded by Acox3 or Acox1.
- FAD + octanoyl-coa (n-c8:0coa) → FADH2 + (2e)-octenoyl coenzyme a in the mitochondrion. acyl-CoA dehydrogenase (n-C8:0), encoded by Acadm or Acadl.
- NADP+ + octanoyl-coa (n-c8:0coa) ⇌ H+ + NADPH + (2e)-octenoyl coenzyme a in the mitochondrion. Trans-Oct-2-Enoyl Coenzyme A Reductase, encoded by Pecr or Mecr.
- h2o + (2e)-octenoyl coenzyme a ⇌ (s)-3-hydroxyoctanoyl-coa in the mitochondrion. 3-hydroxyacyl-CoA dehydratase (n-C8:0), encoded by Hadha.
- NAD+ + (s)-3-hydroxyoctanoyl-coa → H+ + NADH + 3-oxo-octanoyl coenzyme a in the mitochondrion. 3-hydroxyacyl-CoA dehydrogenase (n-C8:0), encoded by Hadha or Ehhadh or Hadh or Hsd17b10 or Hadhb.
- CoA + 3-oxo-octanoyl coenzyme a → acetyl-coa + hexanoyl-coa (n-c6:0coa) in the mitochondrion. acetyl-CoA C-acyltransferase (n-C8:0), encoded by Acaa2 or Hadhb or Scp2.
- FAD + 4-cis-decenoyl-coa (c10:1 fatty acyl-coa, derived from c18:2) → FADH2 + 2-trans-4-cis-decadienoyl-coa in the mitochondrion. acyl-CoA dehydrogenase (n-6,C10:1), encoded by Acadl or Acadvl or Acad9.
- H+ + NADPH + 2-trans-4-cis-decadienoyl-coa ⇌ NADP+ + trans-3-decenoyl-CoA in the mitochondrion. 2,4 Dienoyl-CoA reductase (n-6,C10:1), encoded by Decr1.
- h2o + CoA + NAD+ + trans-3-decenoyl-CoA → acetyl-coa + H+ + NADH + octanoyl-coa (n-c8:0coa) in the mitochondrion. Beta oxidation fatty acid, encoded by (Eci1 or LOC100773350 or Eci2) and Hadha and Hadhb.
- H+ + NADH + 2-trans-4-cis-decadienoyl-coa → NAD+ + trans-3-decenoyl-CoA in the mitochondrion. 2, 4-Dienoyl Coenzyme A Reductase (NADPH), encoded by Decr1 or Decr2.
- o2 + 4-cis-decenoyl-coa (c10:1 fatty acyl-coa, derived from c18:2) → hydrogen peroxide + 2-trans-4-cis-decadienoyl-coa in the mitochondrion. Acyl Coenzyme A Oxidase, encoded by Acox1.
- cis,cis-3,6-dodecadienoyl coenzyme a → 2,6-dodecadienoyl coenzyme a in the mitochondrion. Isomerization (C12:2), Mitochondrial, encoded by Eci1.
- h2o + CoA + NAD+ + 2,6-dodecadienoyl coenzyme a → acetyl-coa + H+ + NADH + 4-cis-decenoyl-coa (c10:1 fatty acyl-coa, derived from c18:2) in the mitochondrion. Fatty Acid Beta Oxidation (C12:2->C10:1), Mitochondrial, encoded by (Echs1 or Hadh) and Hadha and (Acaa2 or Hadhb).
- 2 H+ + FAD + cis,cis-3,6-dodecadienoyl coenzyme a → FADH2 + (2-trans,6-cis)-dodeca-2,6-dienoyl-CoA in the mitochondrion. Dodecenoyl Coenzyme A Isomerase, encoded by Ech1 or Eci1 or Eci2.
- h2o + (2-trans,6-cis)-dodeca-2,6-dienoyl-CoA ⇌ (3s)-3-hydroxydodec-cis-6-enoyl-coa in the mitochondrion. 3-hydroxyacyl-CoA dehydratase (n-6,C12:2), encoded by Hadha.
- NAD+ + (3s)-3-hydroxydodec-cis-6-enoyl-coa → H+ + NADH + 3-oxolaur-6-cis-enoyl-coa in the mitochondrion. 3-hydroxyacyl-CoA dehydrogenase (n-6,C12:1), encoded by Hadha or Hadh.
- CoA + 3-oxolaur-6-cis-enoyl-coa → acetyl-coa + trans4decenoyl coenzyme a in the mitochondrion. acetyl-CoA C-acyltransferase (n-6,C12:1), encoded by Acaa2 or Hadhb.
- FAD + trans4decenoyl coenzyme a → FADH2 + cis2trans4decadienoyl coenzyme a in the mitochondrion. acyl-CoA dehydrogenase (n-6,C10:1), encoded by Acadm or Acadl or Acadvl or Acad9.
- H+ + NADH + cis2trans4decadienoyl coenzyme a → NAD+ + trans-3-decenoyl-CoA in the mitochondrion. 3-hydroxyacyl-CoA dehydrogenase (n-6,C10:1), encoded by Hadha or Hadh.
- CoA + 3-oxolaur-6-cis-enoyl-coa → acetyl-coa + 4-cis-decenoyl-coa (c10:1 fatty acyl-coa, derived from c18:2) in the mitochondrion. acetyl-CoA C-acyltransferase (n-6,C12:1), encoded by Acaa2 or Hadhb.
- h2o + CoA + NAD+ + FAD + cis,cis-myristo-5,8-dienoyl coenzyme a → acetyl-coa + H+ + NADH + FADH2 + cis,cis-3,6-dodecadienoyl coenzyme a in the mitochondrion. Fatty Acid Beta Oxidation (C14:2->C12:2), Mitochondrial, encoded by Acadvl and Hadha and Hadhb.
- FAD + cis,cis-myristo-5,8-dienoyl coenzyme a → FADH2 + trans-2-cis,cis-5,8-tetradecatrienoyl coenzyme a in the mitochondrion. acyl-CoA dehydrogenase (n-6,C14:2), encoded by Acadm or Acadl.
- h2o + trans-2-cis,cis-5,8-tetradecatrienoyl coenzyme a ⇌ 3(s)-hydroxy-5z,8z-tetradecadienoyl coenzyme a in the mitochondrion. 3-hydroxyacyl-CoA dehydratase (n-6,C14:2), encoded by Hadha.
- NAD+ + 3(s)-hydroxy-5z,8z-tetradecadienoyl coenzyme a → H+ + NADH + 3-oxo-cis,cis-5,8-tetradecadienoyl-coa in the mitochondrion. 3-hydroxyacyl-CoA dehydrogenase (n-6,C14:2), encoded by Hadha.
- CoA + 3-oxo-cis,cis-5,8-tetradecadienoyl-coa → acetyl-coa + cis,cis-3,6-dodecadienoyl coenzyme a in the mitochondrion. acetyl-CoA C-acyltransferase (n-6,C14:2), encoded by Acaa2 or Hadhb.
- trans-2-cis,cis-5,8-tetradecatrienoyl coenzyme a ⇌ (3e,5z,8z)-tetradecatrienoyl coenzyme a in the mitochondrion. Dodecenoyl Coenzyme A Isomerase, encoded by Eci1 or Eci2 or Ehhadh.
- (3e,5z,8z)-tetradecatrienoyl coenzyme a ⇌ trans-2-cis,cis-4,8-tetradecatrienoyl coenzyme a in the mitochondrion. RE3000M, encoded by Ech1.
- H+ + NADPH + trans-2-cis,cis-4,8-tetradecatrienoyl coenzyme a ⇌ NADP+ + trans-3-cis-8-tetradecadienoyl coenzyme a in the mitochondrion. 2,4-Dienoyl Coenzyme A Reductase (NADPH), encoded by Decr1.
- trans-2-cis-8-tetradecadienoyl coenzyme a ⇌ trans-3-cis-8-tetradecadienoyl coenzyme a in the mitochondrion. Dodecenoyl Coenzyme A Isomerase, encoded by Eci1 or Eci2 or Ehhadh.
- o2 + cis,cis-myristo-5,8-dienoyl coenzyme a → hydrogen peroxide + trans-2-cis,cis-5,8-tetradecatrienoyl coenzyme a in the mitochondrion. Acyl Coenzyme A Oxidase, encoded by Acox1.
- h2o + CoA + NAD+ + NADPH + FAD + 4z,7z,10z-hexadecatrienoyl coenzyme a → acetyl-coa + NADH + NADP+ + FADH2 + cis,cis-myristo-5,8-dienoyl coenzyme a in the mitochondrion. Beta oxidation of long chain fatty acid, encoded by (Acadvl or Acadl) and (Echs1 or Hadh or Hadha) and (Acaa2 or Hadhb) and (Eci1 or LOC100773350).
- o2 + 4z,7z,10z-hexadecatrienoyl coenzyme a → hydrogen peroxide + (2E,4Z,7Z,10Z)-hexadecatetraenoyl-CoA in the mitochondrion. Medium-Chain Acyl Coenzyme A Dehydrogenase, encoded by Acadvl or Acadl or Acadm or Acad9.
- CoA + 3-oxo-(6Z,9Z,12Z,15Z)-ocatadecatetraenoyl-CoA → acetyl-coa + (4Z,7Z,10Z,13Z)-hexadecatetraenoyl-CoA in the mitochondrion. acetyl-CoA C-acyltransferase (n-3,C18:4), encoded by Acaa2 or Hadhb.
- h2o + CoA + NAD+ + NADPH + FAD + (4Z,7Z,10Z,13Z)-hexadecatetraenoyl-CoA → acetyl-coa + NADH + NADP+ + FADH2 + cis,cis,cis-5,8,11-tetradecatrienoyl-coa in the mitochondrion. Beta oxidation of fatty acid, encoded by (Acadvl or Acadl) and (Echs1 or Hadh or Hadha) and (Acaa2 or Hadhb) and (Eci1 or LOC100773350) and (Eci1 or LOC100773350 or Eci2).
- FAD + cis,cis,cis-5,8,11-tetradecatrienoyl-coa → FADH2 + (2Z,5Z,8Z,11Z)-tetradecatetraenoyl-CoA in the mitochondrion. acyl-CoA dehydrogenase (n-3,C14:3), encoded by Acadm or Acadl.
- h2o + (2Z,5Z,8Z,11Z)-tetradecatetraenoyl-CoA ⇌ (S)-3-hydroxy-(5Z,8Z,11Z)-tetradecatrienoyl-CoA in the mitochondrion. 3-hydroxyacyl-CoA dehydratase (n-3,C14:3), encoded by Hadha.
- NAD+ + (S)-3-hydroxy-(5Z,8Z,11Z)-tetradecatrienoyl-CoA → H+ + NADH + 3-oxo-(5Z,8Z,11Z)-tetradecatrienoyl-CoA in the mitochondrion. 3-hydroxyacyl-CoA dehydrogenase (n-3,C14:3), encoded by Hadha.
- CoA + 3-oxo-(5Z,8Z,11Z)-tetradecatrienoyl-CoA → acetyl-coa + cis,cis,cis-3,6,9-dodecatrienoyl-coa in the mitochondrion. acetyl-CoA C-acyltransferase (n-3,C14:3), encoded by Acaa2 or Hadhb.
- (2e,6z,9z)-dodecatrienoyl-coa ⇌ cis,cis,cis-3,6,9-dodecatrienoyl-coa in the mitochondrion. Dodecenoyl-CoA isomerase (n-3,C12:3), encoded by Eci2 or Eci1.
- FAD + (4Z,7Z,10Z,13Z)-hexadecatetraenoyl-CoA → FADH2 + (2Z,4Z,7Z,10Z,13Z)-hexadecapentenoyl-CoA in the mitochondrion. acyl-CoA dehydrogenase (n-3,C16:4), encoded by Acadl or Acadvl or Acad9.
- H+ + NADPH + (2Z,4Z,7Z,10Z,13Z)-hexadecapentenoyl-CoA ⇌ NADP+ + (3Z,7Z,10Z,13Z)-hexadecatetraenoyl-CoA in the mitochondrion. 2,4 Dienoyl-CoA reductase (n-3,C16:4), encoded by Decr1.
- 2,7,10,13-hexadecatetraenoyl coenzyme a ⇌ (3Z,7Z,10Z,13Z)-hexadecatetraenoyl-CoA in the mitochondrion. Dodecenoyl-CoA isomerase (n-3,C16:4), encoded by Eci2 or Eci1.
- FAD + cis-7-tetradecenoyl-CoA ⇌ FADH2 + trans,cis-myristo-2,7-dienoyl coenzyme a in the mitochondrion. acyl-CoA dehydrogenase (n-7,C14:1), encoded by Acadm or Acadl or Acadvl or Acad9.
- h2o + trans,cis-myristo-2,7-dienoyl coenzyme a ⇌ (S)-3-hydroxy-(7Z)-tetradecenoyl-CoA in the mitochondrion. 3-hydroxyacyl-CoA dehydratase (n-7,C14:1), encoded by Hadha.
- NAD+ + (S)-3-hydroxy-(7Z)-tetradecenoyl-CoA ⇌ H+ + NADH + 3-oxomyrist-7-enoyl coenzyme a in the mitochondrion. 3-hydroxyacyl-CoA dehydrogenase (n-7,C14:1), encoded by Hsd17b10 or Hadha or Hadh.
- (S)-3-hydroxy-(7Z)-tetradecenoyl-CoA [mitochondrion] ⇌ (S)-3-hydroxy-(7Z)-tetradecenoyl-CoA [cytosol]. Transport of 3-Hydroxytetradecenoyl Coenzyme A from Mitochondria into Cytosol, encoded by Dbi.
- l-carnitine + (S)-3-hydroxy-(7Z)-tetradecenoyl-CoA ⇌ CoA + 3-hydroxy tetradecenoyl-7-carnitine in the cytosol. Production of 3-Hydroxytetradecenoyl Carnitine, encoded by Cpt1a or Cpt1b or Cpt1c.
- 3-hydroxy tetradecenoyl-7-carnitine [cytosol] → 3-hydroxy tetradecenoyl-7-carnitine [extracellular space]. Excretion of 3-Hydroxy Tetradecenoyl-7-Carnitine, encoded by LOC100755796.
- h2o + CoA + NAD+ + FAD + cis-7-tetradecenoyl-CoA → acetyl-coa + H+ + NADH + FADH2 + (5e)c12:1 fatty acyl-coa, derived from c18:1 in the mitochondrion. Beta oxidation fatty acid, encoded by Acadl and Hadha and Hadhb.
- h2o + CoA + NAD+ + FAD + (5e)c12:1 fatty acyl-coa, derived from c18:1 → acetyl-coa + H+ + NADH + FADH2 + trans-3-decenoyl-CoA in the mitochondrion. Beta oxidation fatty acid, encoded by (Acadm or Acadl or Acadvl) and Hadha and Hadhb.
- FADH2 + (5z)-dodecenoyl-coa ⇌ FAD + trans,cis-dodeca-2,5-dienoyl coenzyme a in the mitochondrion. acyl-CoA dehydrogenase (n-5,C12:1), encoded by Acadl or Acadvl or Acad9.
- FADH2 + trans,cis-dodeca-2,5-dienoyl coenzyme a ⇌ FAD + (5z)-dodecenoyl-coa in the mitochondrion. RE2915M, encoded by Acadm or Acadl or Acadsb or Acad11.
- h2o + CoA + NAD+ + FAD + (5z)-dodecenoyl-coa → acetyl-coa + H+ + NADH + FADH2 + trans-3-decenoyl-CoA in the mitochondrion. Fatty Acid Beta Oxidation (C12:1->C10:1), Mitochondrial, encoded by Acadm and Echs1 and Hadh and Acaa2.
- trans-dodec-2-enoyl-coa ⇌ (5z)-dodecenoyl-coa in the mitochondrion. Dodecenoyl Coenzyme A Isomerase, encoded by Ech1 or Eci1 or Eci2.
- FAD + 5-octenoyl coenzyme a → FADH2 + (2e,5z)-octadienoyl-coa in the mitochondrion. acyl-CoA dehydrogenase (n-3,C8:1), encoded by Acads or Acadm or Acadsb or Acadl.
- h2o + (2e,5z)-octadienoyl-coa ⇌ 3(S)-hydroxy-(5Z)-Octenoyl-CoA in the mitochondrion. 3-hydroxyacyl-CoA dehydratase (n-3,C8:1), encoded by Hadha.
- NAD+ + 3(S)-hydroxy-(5Z)-Octenoyl-CoA → H+ + NADH + 3-oxo-(5Z)-Octenoyl-CoA in the mitochondrion. 3-hydroxyacyl-CoA dehydrogenase (n-3,C8:1), encoded by Hadha.
- CoA + 3-oxo-(5Z)-Octenoyl-CoA → acetyl-coa + 3-hexenoyl coenzyme a in the mitochondrion. acetyl-CoA C-acyltransferase (n-3,C8:1), encoded by Acaa2 or Hadhb.
- h2o + CoA + NAD+ + FAD + 5-octenoyl coenzyme a → acetyl-coa + H+ + NADH + FADH2 + 3-hexenoyl coenzyme a in the mitochondrion. Fatty Acid Beta Oxidation (C8:1->C6:1), Mitochondrial, encoded by Acadm and Echs1 and Hadh and Acaa2.
- h2o + (2e,6z,9z)-dodecatrienoyl-coa ⇌ (S)-3-hydroxy-(6Z,9Z)-dodecadienoyl-CoA in the mitochondrion. 3-hydroxyacyl-CoA dehydratase (n-3,C12:3), encoded by Hadha.
- NAD+ + (S)-3-hydroxy-(6Z,9Z)-dodecadienoyl-CoA → H+ + NADH + (S)-3-hydroxy-(6Z,9Z)-dodecadienoyl-CoA in the mitochondrion. 3-hydroxyacyl-CoA dehydrogenase (n-3,C12:3), encoded by Hadha.
- CoA + (S)-3-hydroxy-(6Z,9Z)-dodecadienoyl-CoA → acetyl-coa + (4z,7z)-decadienoyl-coa in the mitochondrion. acetyl-CoA C-acyltransferase (n-3,C12:3), encoded by Acaa2 or Hadhb.
- FAD + (4z,7z)-decadienoyl-coa → FADH2 + 2-trans-4-cis-7-cis-decatrienoyl-coa in the mitochondrion. acyl-CoA dehydrogenase (n-3,C10:2), encoded by Acadl or Acadvl or Acad9.
- H+ + NADPH + 2-trans-4-cis-7-cis-decatrienoyl-coa ⇌ NADP+ + (3z,7z)-decadienoyl-coa in the mitochondrion. 2,4 Dienoyl-CoA reductase (n-3,C10:2), encoded by Decr1.
- 2-trans-7-cis-decadienoyl-coa ⇌ (3z,7z)-decadienoyl-coa in the mitochondrion. Dodecenoyl-CoA isomerase (n-3,C10:2), encoded by Eci2 or Eci1.
- NAD+ → H+ + NADH in the peroxisome. 3-hydroxyacyl-CoA dehydrogenase (n-C26:0), encoded by Hsd17b4 or Ehhadh.
- atp c10h12n5o13p3 + 2 H+ + acetate → diphosphate + 5-acetylphosphoadenosine in the cytosol. Acetate--CoA ligase, encoded by Aacs or Acss2.
- CoA + 5-acetylphosphoadenosine → amp c10h12n5o7p + 2 H+ + acetyl-coa in the cytosol. acetyl CoA synthase, encoded by Aacs or Acss2.
- atp c10h12n5o13p3 + acetyl-coa + bicarbonate → H+ + phosphate + adp c10h12n5o10p2 + malonyl coa c24h33n7o19p3s in the cytosol. acetyl-CoA carboxylase (EC 6.4.1.2), encoded by Acaca and Acacb.
- 3 H+ + 2 NADPH + c20:4-coa + malonyl coa c24h33n7o19p3s → h2o + co2 + 2 NADP+ + CoA + adrenyl coenzyme a in the cytosol. fatty-acyl-CoA elongation (n-C20:4CoA), encoded by (Elovl1 or Elovl2 or Elovl4 or Elovl5) and (Hacd1 or Hacd2 or Hacd3 or Hacd4) and Hsd17b12 and Tecr.
- adrenyl coenzyme a + l-carnitine ⇌ CoA + Docosa-4,7,10,13,16-pentaenoyl carnitine in the cytosol. carnitine O-palmitoyltransferase, encoded by Cpt1c or Cpt1b or Cpt1a.
- Docosa-4,7,10,13,16-pentaenoyl carnitine [cytosol] → Docosa-4,7,10,13,16-pentaenoyl carnitine [mitochondrion]. transport into the mitochondria (carnitine), encoded by Slc25a20.
- CoA + Docosa-4,7,10,13,16-pentaenoyl carnitine → l-carnitine + adrenyl coenzyme a in the mitochondrion. carnitine transferase, encoded by Cpt2.
- FAD + adrenyl coenzyme a → FADH2 + 2e,7z,10z,13z,16z-docosapentaenoyl-coa in the mitochondrion. acyl-CoA dehydrogenase (n-6,C22:4), encoded by Acadvl.
- h2o + 2e,7z,10z,13z,16z-docosapentaenoyl-coa ⇌ 3(s)-hydroxy-cis-15-tetracosaenoyl-coa in the mitochondrion. 3-hydroxyacyl-CoA dehydratase (n-6,C22:4), encoded by Hadha.
- NAD+ + 3(s)-hydroxy-cis-15-tetracosaenoyl-coa → H+ + NADH + 3-oxo-cis-15-tetracosaenoyl-coa in the mitochondrion. 3-hydroxyacyl-CoA dehydrogenase (n-6,C22:4), encoded by Hadha.
- CoA + 3-oxo-cis-15-tetracosaenoyl-coa → acetyl-coa + c20:4-coa in the mitochondrion. acetyl-CoA C-acyltransferase (n-6,C22:4), encoded by Acaa2 or Hadhb.
- FAD + c20:4-coa → FADH2 + 2-trans-cis,cis,cis,cis-4,8,11,14-eicosapentaenoyl-coa in the mitochondrion. acyl-CoA dehydrogenase (n-6,C20:4), encoded by Acadvl.
- h2o + 2-trans-cis,cis,cis,cis-4,8,11,14-eicosapentaenoyl-coa ⇌ (S)-3-hyroxy-(5Z,8Z,11Z,14Z)-eicosatetraenoyl-CoA in the mitochondrion. 3-hydroxyacyl-CoA dehydratase (n-6,C20:4), encoded by Hadha.
- NAD+ + (S)-3-hyroxy-(5Z,8Z,11Z,14Z)-eicosatetraenoyl-CoA → H+ + NADH + 3-oxo-(5Z,8Z,11Z,14Z)-eicosatetraenoyl-CoA in the mitochondrion. 3-hydroxyacyl-CoA dehydrogenase (n-6,C20:4), encoded by Hadha.
- CoA + 3-oxo-(5Z,8Z,11Z,14Z)-eicosatetraenoyl-CoA → acetyl-coa + (3Z,6Z,9Z,12Z)-octadecatetraenoyl-CoA in the mitochondrion. acetyl-CoA C-acyltransferase (n-6,C20:4), encoded by Acaa2 or Hadhb.
- (2Z,6Z,9Z,12Z)-octadecatetraenoyl-CoA ⇌ (3Z,6Z,9Z,12Z)-octadecatetraenoyl-CoA in the mitochondrion. Dodecenoyl-CoA isomerase (n-3,C18:4), encoded by Eci2 or Eci1.
- h2o + CoA + NAD+ + (3Z,6Z,9Z,12Z)-octadecatetraenoyl-CoA → acetyl-coa + H+ + NADH + 4z,7z,10z-hexadecatrienoyl coenzyme a in the mitochondrion. Beta oxidation of long chain fatty acid, encoded by (Acadl or Acadvl) and Hadha and Hadhb.
- 9 h2o + 9 CoA + 9 NAD+ + 5 FAD + c20:4-coa → 10 acetyl-coa + 9 H+ + 9 NADH + 5 FADH2 in the mitochondrion. Beta Oxidation of Long Chain Fatty Acid, encoded by Acads or Acads or Acadm or Acadm.
- h2o + CoA + NAD+ + FAD + c20:4-coa → acetyl-coa + H+ + NADH + FADH2 + (3Z,6Z,9Z,12Z)-octadecatetraenoyl-CoA in the mitochondrion. Beta oxidation of long chain fatty acid, encoded by (Acadvl or Acadl) and Hadha and Hadhb.
- o2 + c20:4-coa → hydrogen peroxide + 2-trans-cis,cis,cis,cis-4,8,11,14-eicosapentaenoyl coenzyme a in the mitochondrion. Acyl Coenzyme A Oxidase, encoded by Acox1.
- H+ + NADPH + 2-trans-cis,cis,cis,cis-4,8,11,14-eicosapentaenoyl coenzyme a → NADP+ + trans-3-cis-8,11,14-eicosatetraenoyl coenzyme a in the mitochondrion. 2, 4-Dienoyl Coenzyme A Reductase (NADPH), encoded by Decr1 or Decr2.
- trans-3-cis-8,11,14-eicosatetraenoyl coenzyme a → (2E,8Z,11Z,14Z)-icosatetraenoyl-CoA(4-) in the mitochondrion. Dodecenoyl Coenzyme A Isomerase, encoded by Ech1 or Eci1 or Eci2.
- h2o + (2E,8Z,11Z,14Z)-icosatetraenoyl-CoA(4-) ⇌ 3(s)-hydroxy-dihomo-gama-linolenoyl coenzyme a in the mitochondrion. 3-hydroxyacyl-CoA dehydratase (n-6,C20:3), encoded by Hadha.
- NAD+ + 3(s)-hydroxy-dihomo-gama-linolenoyl coenzyme a → H+ + NADH + 3-oxo-dihomo-gama-linolenoyl-coa in the mitochondrion. 3-hydroxyacyl-CoA dehydrogenase (n-6,C20:3), encoded by Hadha.
- CoA + 3-oxo-dihomo-gama-linolenoyl-coa → acetyl-coa + gamma-linolenoyl-coa in the mitochondrion. acetyl-CoA C-acyltransferase (n-6,C20:3), encoded by Acaa2 or Hadhb.
- FAD + gamma-linolenoyl-coa → FADH2 + (2Z,6Z,9Z,12Z)-octadecatetraenoyl-CoA in the mitochondrion. acyl-CoA dehydrogenase (n-6,C18:3), encoded by Acadl or Acadvl or Acad9.
- h2o + (2Z,6Z,9Z,12Z)-octadecatetraenoyl-CoA ⇌ (S)-3-hydroxy-(6Z,9Z,12Z,15Z)-ocatadecatetraenoyl-CoA in the mitochondrion. 3-hydroxyacyl-CoA dehydratase (n-6,C18:3), encoded by Hadha.
- h2o + (2Z,6Z,9Z,12Z,15Z)-octadecapentenoyl-CoA ⇌ (S)-3-hydroxy-(6Z,9Z,12Z,15Z)-ocatadecatetraenoyl-CoA in the mitochondrion. 3-hydroxyacyl-CoA dehydratase (n-3,C18:4), encoded by Hadha.
- NAD+ + (S)-3-hydroxy-(6Z,9Z,12Z,15Z)-ocatadecatetraenoyl-CoA → H+ + NADH + 3-oxo-(6Z,9Z,12Z,15Z)-ocatadecatetraenoyl-CoA in the mitochondrion. 3-hydroxyacyl-CoA dehydrogenase (n-6,C18:3), encoded by Hadha.
- h2o + CoA + NAD+ + (2Z,6Z,9Z,12Z)-octadecatetraenoyl-CoA → acetyl-coa + H+ + NADH + 4,7,10-hexadecatrienoyl coenzyme a in the mitochondrion. Fatty Acid Beta Oxidation (C18:4->C16:3), Mitochondrial, encoded by Hadha and Hadhb.
- FAD + 4,7,10-hexadecatrienoyl coenzyme a → FADH2 + (2Z,4Z,7Z,10Z)-hexadecatetraenoyl-CoA in the mitochondrion. Fatty Acid Beta Oxidation (C16:3->C16:4), Mitochondrial, encoded by Acadvl or Acadl.
- h2o + CoA + NAD+ + FAD + gamma-linolenoyl-coa → acetyl-coa + H+ + NADH + FADH2 + 4z,7z,10z-hexadecatrienoyl coenzyme a in the mitochondrion. Beta oxidation of long chain fatty acid, encoded by (Acadl or Acadvl) and Hadha and Hadhb.
- 5 h2o + 5 CoA + 5 NAD+ + 2 o2 + gamma-linolenoyl-coa → 5 acetyl-coa + 5 H+ + 5 NADH + 2 hydrogen peroxide + octanoyl-coa (n-c8:0coa) in the mitochondrion. Beta Oxidation of Fatty Acid, encoded by Acadm or Acads.
- h2o + CoA + NAD+ + FAD + gamma-linolenoyl-coa → acetyl-coa + H+ + NADH + FADH2 + 4,7,10-hexadecatrienoyl coenzyme a in the mitochondrion. Fatty Acid Beta Oxidation (C18:3->C16:3), Mitochondrial, encoded by (Acadl or Acadvl) and Hadha and Hadhb.
- FAD + gamma-linolenoyl-coa → FADH2 + 2e,6z,9z,12z-octadecatetraenoyl coenzyme a in the mitochondrion. Medium-Chain Acyl Coenzyme A Dehydrogenase, encoded by Acadvl or Acadl or Acadm or Acad9.
- h2o + 2e,6z,9z,12z-octadecatetraenoyl coenzyme a → (S)-3-hydroxy-(6Z,9Z,12Z,15Z)-ocatadecatetraenoyl-CoA in the mitochondrion. Enoyl Coenzyme A Hydratase, encoded by Hadha or Echs1.
- 2e,7z,10z,13z,16z-docosapentaenoyl-coa ⇌ (3Z,7Z,10Z,13Z,16Z)-docosapentaenoyl-CoA in the mitochondrion. Dodecenoyl-CoA isomerase (n-3,C22:5), encoded by Eci2 or Eci1.
- H+ + NADPH + (2Z,4Z,7Z,10Z,13Z,16Z)-docosahexaenoyl-CoA ⇌ NADP+ + (3Z,7Z,10Z,13Z,16Z)-docosapentaenoyl-CoA in the mitochondrion. 2,4 Dienoyl-CoA reductase (n-3,C22:5), encoded by Decr1.
- h2o + CoA + NAD+ + FAD + adrenyl coenzyme a → acetyl-coa + H+ + NADH + FADH2 + c20:4-coa in the mitochondrion. Beta oxidation of long chain fatty acid, encoded by Acadvl and Hadha and Hadhb.
- 10 h2o + 10 CoA + 10 NAD+ + 6 FAD + adrenyl coenzyme a → 11 acetyl-coa + 10 H+ + 10 NADH + 6 FADH2 in the mitochondrion. Enoyl Coenzyme A Hydratase, encoded by Hsd17b10 or Acadvl or Acadl or Acadm or Echs1 or Hadhb or Acaa2 or Acad9.
- CoA + tetradecanoylcarnitine ⇌ l-carnitine + tetradecanoyl-coa (n-c14:0coa) in the mitochondrion. Carnitine O-Acetyltransferase, encoded by Crat or Cpt2.
- CoA + 11-octadecenoyl carnitine ⇌ l-carnitine + cis-vaccenoyl CoA in the mitochondrion. Transport of 11-Octadecenoyl Carnitine into the Mitochondrial Matrix, encoded by Cpt2.
- l-carnitine + palmitoyl-coa (n-c16:0coa) ⇌ CoA + L-Palmitoylcarnitine in the mitochondrion. Palmitoyl-CoA:L-carnitine O-palmitoyltransferase Fatty acid metabolism EC:2.3.1.21, encoded by Cpt1a and Cpt2.
- CoA + L-Palmitoylcarnitine → l-carnitine + palmitoyl-coa (n-c16:0coa) in the mitochondrion. C160 transport into the mitochondria (EC 2.3.1.21), encoded by Cpt2.
- 2 H+ + l-carnitine + hexadec-2-enoyl-CoA ⇌ CoA + L-Palmitoylcarnitine in the mitochondrion. Palmitoyl Coenzyme A:L-Carnitine O-Palmitoyltransferase, encoded by Cpt1a or Cpt2.
- h2o + FAD + palmitoyl-coa (n-c16:0coa) → FADH2 + 3-hydroxyhexadecanoylcoa in the mitochondrion. Fatty Acid Beta Oxidation (C16->C16Oh), Mitochondrial, encoded by Acadvl and Hadha.
- NAD+ + 3-hydroxyhexadecanoylcoa → H+ + NADH + 3-oxohexadecanoyl-coa in the mitochondrion. (S)-3-Hydroxyhexadecanoyl-CoA:NAD+ oxidoreductase Fatty acid elongation in mitochondria / Fatty acid metabolism EC:1.1.1.211 EC:1.1.1.35, encoded by Hadha or Ehhadh or Hadh.
- CoA + 3-oxohexadecanoyl-coa → acetyl-coa + tetradecanoyl-coa (n-c14:0coa) in the mitochondrion. myristoyl-CoA:acetylCoA C-myristoyltransferase Fatty acid elongation in mitochondria / Fatty acid metabolism EC:2.3.1.16, encoded by Hadhb or Scp2.
- FAD + tetradecanoyl-coa (n-c14:0coa) → FADH2 + (2e)-tetradecenoyl coenzyme a in the mitochondrion. acyl-CoA dehydrogenase (n-C14:0), encoded by Acadm or Acadl or Acadvl or Acad9.
- h2o + (2e)-tetradecenoyl coenzyme a ⇌ (s)-3-hydroxytetradecanoyl-coa in the mitochondrion. 3-hydroxyacyl-CoA dehydratase (n-C14:0), encoded by Hadha.
- NAD+ + (s)-3-hydroxytetradecanoyl-coa → H+ + NADH + 3-oxotetradecanoyl-coa in the mitochondrion. 3-hydroxyacyl-CoA dehydrogenase (n-C14:0), encoded by Hadha or Ehhadh or Hadh or Hsd17b10 or Hadhb.
- CoA + 3-oxotetradecanoyl-coa → acetyl-coa + dodecanoyl-coa (n-c12:0coa) in the mitochondrion. acetyl-CoA C-acyltransferase (n-C14:0), encoded by Acaa2 or Hadhb or Scp2.
- FAD + dodecanoyl-coa (n-c12:0coa) → FADH2 + trans-dodec-2-enoyl-coa in the mitochondrion. acyl-CoA dehydrogenase (n-C12:0), encoded by Acadm or Acadl or Acadvl.
- h2o + trans-dodec-2-enoyl-coa ⇌ (s)-3-hydroxydodecanoyl-coa in the mitochondrion. 3-hydroxyacyl-CoA dehydratase (n-C12:0), encoded by Hadha.
- NAD+ + (s)-3-hydroxydodecanoyl-coa → H+ + NADH + 3-oxododecanoyl-coa in the mitochondrion. 3-hydroxyacyl-CoA dehydrogenase (n-C12:0), encoded by Hadha or Ehhadh or Hadh or Hsd17b10 or Hadhb.
- CoA + 3-oxododecanoyl-coa → acetyl-coa + decanoyl-coa (n-c10:0coa) in the mitochondrion. acetyl-CoA C-acyltransferase (n-C12:0), encoded by Acaa2 or Hadhb.
- h2o + decanoyl-coa (n-c10:0coa) → CoA + H+ + decanoate (n-c10:0) in the mitochondrion. mitochondrial acyl-CoA thioesterase (C10:0), encoded by Acot7 or Them4 or Acot13.
- CoA + atp c10h12n5o13p3 + decanoate (n-c10:0) → amp c10h12n5o7p + diphosphate + decanoyl-coa (n-c10:0coa) in the mitochondrion. fatty-acid--CoA ligase (n-C10:0), mitochondrial, encoded by LOC100767739 or LOC100755056 or Acsm3 or LOC100767354 or LOC100755162.
- FAD + decanoyl-coa (n-c10:0coa) → FADH2 + trans-dec-2-enoyl-coa in the mitochondrion. acyl-CoA dehydrogenase (n-C10:0), encoded by Acadm or Acadl or Acadvl.
- trans-dodec-2-enoyl-coa ⇌ 3Z-dodecenoyl-CoA in the mitochondrion. dodecenoyl-Coenzyme A delta isomerase, encoded by Eci1 or LOC100773350 or Eci2.
- h2o + CoA + NAD+ + 3Z-dodecenoyl-CoA → acetyl-coa + H+ + NADH + decanoyl-coa (n-c10:0coa) in the mitochondrion. Beta oxidation fatty acid, encoded by (Eci1 or LOC100773350 or Eci2) and Hadha and Hadhb.
- NADP+ + dodecanoyl-coa (n-c12:0coa) ⇌ H+ + NADPH + trans-dodec-2-enoyl-coa in the mitochondrion. trans-Dodec-2-enoyl-CoA reductase Fatty acid elongation in mitochondria EC:1.3.1.38, encoded by Pecr or Mecr.
- NADP+ + tetradecanoyl-coa (n-c14:0coa) ⇌ H+ + NADPH + (2e)-tetradecenoyl coenzyme a in the mitochondrion. trans-Tetradec-2-enoyl-CoA reductase Fatty acid elongation in mitochondria EC:1.3.1.38, encoded by Pecr or Mecr.
- h2o + (2e)-tetradecenoyl coenzyme a → (s)-3-hydroxytetradecanoyl-coa in the mitochondrion. (S)-3-Hydroxytetradecanoyl-CoA hydro-lyase Fatty acid elongation in mitochondria / Fatty acid metabolism EC:4.2.1.17, encoded by Hadha or Echs1 or Ehhadh.
- h2o + CoA + NAD+ + FAD + tetradecanoyl-coa (n-c14:0coa) → acetyl-coa + H+ + NADH + FADH2 + dodecanoyl-coa (n-c12:0coa) in the mitochondrion. Beta oxidation of long chain fatty acid, encoded by Acadl and (Echs1 or Hadh or Hadha) and (Acaa2 or Hadhb).
- FAD + tetradecanoyl-coa (n-c14:0coa) → FADH2 + (2e)-tetradecenoyl coenzyme a in the mitochondrion. Medium-Chain Acyl Coenzyme A Dehydrogenase, encoded by Acadvl or Acadl or Acadm or Acad9.
- FAD + palmitoyl-coa (n-c16:0coa) → FADH2 + trans-hexadec-2-enoyl-coa in the mitochondrion. acyl-CoA dehydrogenase (n-C16:0), encoded by Acadm or Acadl or Acadvl or Acad9.
- h2o + trans-hexadec-2-enoyl-coa ⇌ (s)-3-hydroxyhexadecanoyl-coa in the mitochondrion. 3-hydroxyacyl-CoA dehydratase (n-C16:0), encoded by Hadha.
- NAD+ + (s)-3-hydroxyhexadecanoyl-coa → H+ + NADH + 3-oxohexadecanoyl-coa in the mitochondrion. 3-hydroxyacyl-CoA dehydrogenase (n-C16:0), encoded by Hsd17b10 or Hadha or Hadh.
- 4 h2o + 4 CoA + 4 NAD+ + 3 FAD + trans-hexadec-2-enoyl-coa → 4 acetyl-coa + 4 H+ + 4 NADH + 3 FADH2 + octanoyl-coa (n-c8:0coa) in the mitochondrion. Beta Oxidation Fatty Acid, encoded by Acadm or Acads.
- NADP+ + palmitoyl-coa (n-c16:0coa) ⇌ H+ + NADPH + trans-hexadec-2-enoyl-coa in the mitochondrion. Trans-Hexadec-2-Enoyl Coenzyme A Reductase, encoded by Pecr or Mecr.
- FAD + palmitoyl-coa (n-c16:0coa) → FADH2 + trans-hexadec-2-enoyl-coa in the mitochondrion. Palmitoyl Coenzyme A:Oxygen 2-Oxidoreductase, encoded by Acadvl or Acadl or Acadm.
- FAD + cis-vaccenoyl CoA → FADH2 + (2E,9Z)-octadecadienoyl-CoA(4-) in the mitochondrion. acyl-CoA dehydrogenase (n-c18:1(n-7)), encoded by Acadm or Acadl or Acadvl or Acad9.
- h2o + (2E,9Z)-octadecadienoyl-CoA(4-) → (s)-3-hydroxy-11-cis-octadecenoyl coenzyme a in the mitochondrion. Enoyl Coenzyme A Hydratase, encoded by Hadha or Echs1.
- NAD+ + (s)-3-hydroxy-11-cis-octadecenoyl coenzyme a → H+ + NADH + (11Z)-3-oxooctadecenoyl-CoA in the mitochondrion. 3-Hydroxyacyl Coenzyme A Dehydrogenase, encoded by Hsd17b10 or Hadha or Hadh.
- CoA + (11Z)-3-oxooctadecenoyl-CoA → acetyl-coa + hexadec-2-enoyl-CoA in the mitochondrion. Acetyl Coenzyme A C-Acyltransferase, encoded by Hadha or Hadhb or Acaa2.
- FAD + hexadec-2-enoyl-CoA ⇌ FADH2 + trans,cis-hexadeca-2,9-dienoyl coenzyme a in the mitochondrion. acyl-CoA dehydrogenase (n-9,C16:1), encoded by Acadm or Acadl or Acadvl or Acad9.
- h2o + trans,cis-hexadeca-2,9-dienoyl coenzyme a ⇌ (S)-3-hydroxy-(9Z)-hexadecenoyl-CoA in the mitochondrion. 3-hydroxyacyl-CoA dehydratase (n-9,C16:1), encoded by Echs1 or Hadha or Ehhadh.
- NAD+ + (S)-3-hydroxy-(9Z)-hexadecenoyl-CoA ⇌ H+ + NADH + 3-ketopalmitoleoyl-CoA in the mitochondrion. 3-hydroxyacyl-CoA dehydrogenase (n-9,C16:1), encoded by Hadha or Ehhadh or Hadh or Hsd17b10 or Hadhb.
- h2o + hexadec-2-enoyl-CoA → CoA + H+ + hexadecenoate (n-c16:1) in the mitochondrion. mitochondrial acyl-CoA thioesterase (C16:1), encoded by Acot7 or Acot9 or Acot13 or Them4 or Them5 or Acot11.
- CoA + atp c10h12n5o13p3 + hexadecenoate (n-c16:1) → amp c10h12n5o7p + diphosphate + hexadec-2-enoyl-CoA in the mitochondrion. Long-Chain-Fatty-Acid- Coenzyme A Ligase, encoded by Acsl3.
- h2o + CoA + NAD+ + hexadec-2-enoyl-CoA → acetyl-coa + H+ + NADH + tetradecanoyl-coa (n-c14:0coa) in the mitochondrion. Beta oxidation fatty acid, encoded by Hadha and Hadhb.
- h2o + (2E,9Z)-octadecadienoyl-CoA(4-) ⇌ (S)-3-hyroxy-(9Z)-octadecenoyl-CoA in the mitochondrion. 3-hydroxyacyl-CoA dehydratase (n-c18:1(n-7)), encoded by Hadha or Echs1 or Ehhadh.